One subsystem of M_mar (marichards/methanococcus), a genome-scale metabolic model of an organism or community that the file does not name: 4 reactions and 2 genes.
The model file names no subsystems; reactions are grouped by the subsystem or pathway that their identifiers have in BiGG, VMH, KEGG or MetaCyc, so a group may be only a fragment of its pathway.

1. dTTP:alpha-D-glucose-1-phosphate thymidylyltransferase, EC 2.7.7.24
   TTP + Glucose-1-phosphate → PPi + dTDPglucose  (cytosol)
   Genes: fig|267377.1.peg.1076

2. dTDPglucose 4,6-hydro-lyase, EC 4.2.1.46
   dTDPglucose → H2O + dTDP-4-oxo-6-deoxy-D-glucose  (cytosol)
   Genes: fig|267377.1.peg.1090

3. dTDP-4-dehydro-6-deoxy-D-glucose 3,5-epimerase, EC 5.1.3.13
   dTDP-4-oxo-6-deoxy-D-glucose → dTDP-4-oxo-L-rhamnose  (cytosol)
   Genes: unknown gene

4. dTDP-6-deoxy-L-mannose:NADP+ 4-oxidoreductase, EC 1.1.1.133
   H + NADPH + dTDP-4-oxo-L-rhamnose → NADP + dTDP-rhamnose  (cytosol)
   Genes: unknown gene

Genes: fig|267377.1.peg.1076, fig|267377.1.peg.1090

Subsystem: Streptomycin biosynthesis